One subsystem of 1055531.3 (emmamglass/PATHGENN), a genome-scale metabolic model of Helicobacter pylori Aklavik117: 14 reactions and 15 genes.
The model file names no subsystems; reactions are grouped by the subsystem or pathway that their identifiers have in BiGG, VMH, KEGG or MetaCyc, so a group may be only a fragment of its pathway.
Identifiers like fpra:CG447_11805 are KEGG genes, often of other species, which seem to stand in for this genome's matching genes.

- S-Adenosyl-L-methionine + Cobalt-precorrin 5B <=> S-Adenosyl-homocysteine + Cobalt-precorrin 6 + H+ in the cytosol. S-Adenosyl-L-Methionine:Cobalt-Precorrin-5B (C1)-Methyltransferase (EC 2.1.1.195), encoded by fpra:CG447_11805 or pth:PTH_0951.
- Protochlorophyllide + H2O + ATP + H+ <=> Chlorophyllide + ADP + Phosphate in the cytosol. Atp-Dependent Ferredoxin:Protochlorophyllide-A 7,8-Oxidoreductase (EC 1.18.-.-, 1.3.7.7), encoded by bro:BRAD285_5759.
- Dimethylbenzimidazole + Nicotinate ribonucleotide <=> alpha-Ribazole 5'-phosphate + H+ + Niacin in the cytosol. CobT (EC 2.4.2.21), encoded by bpsa:BBU_1201.
- Co2+ + Sirohydrochlorin <=> Cobalt-precorrin 2 + 2 H+ in the cytosol. Anaerobic Cobalt Chelatase (EC 4.99.1.3), encoded by kal:KALB_1452.
- Protoporphyrin + Fe2+ <=> Heme + 2 H+ in the cytosol. FCLT (EC 4.99.1.1), encoded by hpya:HPAKL117_05040.
- L-Glutamate1-semialdehyde <=> 5-Aminolevulinate in the cytosol. (S)-4-Amino-5-oxopentanoate 4,5-aminomutase (EC 5.4.3.8), encoded by hpya:HPAKL117_01525.
- 2 5-Aminolevulinate => Porphobilinogen + 2 H2O + H+ in the cytosol. 5-Aminolevulinate hydro-lyase(adding 5-aminolevulinate and (EC 4.2.1.24), encoded by hpya:HPAKL117_00815.
- H2O + 4 Porphobilinogen => 4 NH3 + Hydroxymethylbilane in the cytosol. (4-[2-carboxyethyl]-3-[carboxymethyl]pyrrol-2-yl)methyltransferase (hydrolysing) (EC 2.5.1.61, 4.3.1.8), encoded by hpya:HPAKL117_01190.
- Hydroxymethylbilane <=> UroporphyrinogenIII + H2O in the cytosol. Hydroxymethylbilane hydro-lyase(cyclizing) (EC 4.2.1.75), encoded by hpya:HPAKL117_05790.
- 4 H+ + UroporphyrinogenIII => 4 CO2 + CoproporphyrinogenIII in the cytosol. Uroporphyrinogen Iii Decarboxylase (EC 4.1.1.37), encoded by hpya:HPAKL117_02855.
- CoproporphyrinogenIII + 2 S-Adenosyl-L-methionine <=> ProtoporphyrinogenIX + 2 5'-Deoxyadenosine + 2 CO2 + 2 L-Methionine in the cytosol. Coproporphyrinogen-Iii:S-Adenosyl-L-Methionine Oxidoreductase(Decarboxylating) (EC 1.3.98.3, 1.3.99.22), encoded by hpya:HPAKL117_03155 or heb:U063_0121.
- Mg + H2O + ATP + Protoporphyrin <=> Mg-protoporphyrin IX + ADP + Phosphate + 3 H+ in the cytosol. Magnesium-protoporphyrin IX chelatase (EC 6.6.1.1), encoded by abri:DFR85_08545.
- UroporphyrinogenI + 4 H+ => CoproporphyrinogenI + 4 CO2 in the cytosol. RXN-10642 (EC 4.1.1.37), encoded by hpya:HPAKL117_02855.
- O2 + 4 H+ + 4 Fe2+ <=> 4 fe3 + 2 H2O in the cytosol. Ferroxidase, Iron Ii:Oxygen Oxidoreductase (EC 1.16.3.1), encoded by saci:Sinac_7157.

Genes: fpra:CG447_11805, pth:PTH_0951, bro:BRAD285_5759, hpya:HPAKL117_00815, bpsa:BBU_1201, kal:KALB_1452, hpya:HPAKL117_05790, hpya:HPAKL117_03155, heb:U063_0121, hpya:HPAKL117_01190, hpya:HPAKL117_05040, hpya:HPAKL117_01525, abri:DFR85_08545, hpya:HPAKL117_02855, saci:Sinac_7157

Subsystem: Porphyrin and chlorophyll metabolism